model (BioSystemsUM/merlinv4_paper): Glycine, serine and threonine metabolism
Organism: an organism or community that the file does not name
15 reactions and 14 genes.
The model file names no subsystems; reactions are grouped by the subsystem or pathway that their identifiers have in BiGG, VMH, KEGG or MetaCyc, so a group may be only a fragment of its pathway.

1. (R)-Glycerate+ATPC10H12N5O13P3=>ADPC10H12N5O10P2+H++3-Phospho-D-glycerate, EC 2.7.1.31
   (R)-Glycerate_C3H5O4 + ATP C10H12N5O13P3_C10H12N5O13P3 => ADP C10H12N5O10P2_C10H12N5O10P2 + H+_H + 3-Phospho-D-glycerate_C3H4O7P  (9)
   Genes: CRv4_Au5_s12_g3910_t1

2. 3-Phospho-D-glycerate+Nicotinamideadeninedinucleotide=>H++Nicotinamideadeninedinucleotide-reduced+3-Phosphohydroxypyruvate, EC 1.1.1.95
   3-Phospho-D-glycerate_C3H4O7P + Nicotinamide adenine dinucleotide_C21H26N7O14P2 => H+_H + Nicotinamide adenine dinucleotide - reduced_C21H27N7O14P2 + 3-Phosphohydroxypyruvate_null  (9)
   Genes: CRv4_Au5_s7_g14327_t1

3. L-Glutamate+3-Phosphohydroxypyruvate=>2-Oxoglutarate+O-Phospho-L-serine, EC 2.6.1.52
   L-Glutamate_C5H8NO4 + 3-Phosphohydroxypyruvate_null => 2-Oxoglutarate_C5H4O5 + O-Phospho-L-serine_null  (9)
   Genes: CRv4_Au5_s7_g14072_t1

4. H2OH2O+O-Phospho-L-serine=>Phosphate+L-Serine, EC 3.1.3.3
   H2O H2O_H2O + O-Phospho-L-serine_null => Phosphate_HPO4 + L-Serine_C3H7NO3  (9)
   Genes: CRv4_Au5_s3_g11319_t1

5. L-Serine<=>Ammonium+Pyruvate, EC 4.3.1.15, 4.3.1.19, 4.3.1.17
   L-Serine_C3H7NO3 <=> Ammonium_NH4 + Pyruvate_C3H3O3  (9)
   Genes: CRv4_Au5_s2_g8272_t1

6. DihydrolipolproteinH2S2X+Nicotinamideadeninedinucleotide=>Nicotinamideadeninedinucleotide-reduced+LipoylproteinS2X+H+, EC 1.8.1.4
   Dihydrolipolprotein H2S2X_null + Nicotinamide adenine dinucleotide_C21H26N7O14P2 => Nicotinamide adenine dinucleotide - reduced_C21H27N7O14P2 + Lipoylprotein S2X_null + H+_H  (11)
   Genes: CRv4_Au5_s31_g11386_t1

7. LipoylproteinS2X+Glycine=>CO2CO2+SAminomethyldihydrolipoylproteinCH6NS2X, EC 1.4.4.2
   Lipoylprotein S2X_null + Glycine_C2H5NO2 => CO2 CO2_CO2 + S Aminomethyldihydrolipoylprotein CH6NS2X_null  (11)
   Genes: CRv4_Au5_s12_g3759_t1

8. GlycolateC2H3O3+Oxidizedferredoxin=>Glyoxylate+Reducedferredoxin
   Glycolate C2H3O3_C2H3O3 + Oxidized ferredoxin_Fe8S8X => Glyoxylate_C2HO3 + Reduced ferredoxin_Fe8S8XH2  (11)
   Genes: CRv4_Au5_s12_g4262_t1

9. L-Serine+Glyoxylate<=>Hydroxypyruvate+Glycine, EC 2.6.1.45
   L-Serine_C3H7NO3 + Glyoxylate_C2HO3 <=> Hydroxypyruvate_C3H3O4 + Glycine_C2H5NO2  (11)
   Genes: CRv4_Au5_s1_g1073_t1

10. ATPC10H12N5O13P3+Glycine+TRNA(Gly)=>Glycyl-tRNA(Gly)+AMPC10H12N5O7P+Diphosphate, EC 6.1.1.14
   ATP C10H12N5O13P3_C10H12N5O13P3 + Glycine_C2H5NO2 + TRNA(Gly)_C10H17O10PR2 => Glycyl-tRNA(Gly)_C2H4NOR + AMP C10H12N5O7P_C10H12N5O7P + Diphosphate_P2HO7  (11)
   Genes: CRv4_Au5_s5_g12019_t1

11. 5,6,7,8-Tetrahydrofolate+L-Serine<=>5,10-Methylenetetrahydrofolate+Glycine+H2OH2O, EC 2.1.2.1
   5,6,7,8-Tetrahydrofolate_C19H21N7O6 + L-Serine_C3H7NO3 <=> 5,10-Methylenetetrahydrofolate_C20H21N7O6 + Glycine_C2H5NO2 + H2O H2O_H2O  (11)
   Genes: CRv4_Au5_s9_g15712_t1

12. Glycine+Acetyl-CoA<=>L-2-Amino-3-oxobutanoate+H++CoenzymeA, EC 2.3.1.29, 2.3.1.37
   Glycine_C2H5NO2 + Acetyl-CoA_C23H34N7O17P3S <=> L-2-Amino-3-oxobutanoate_null + H+_H + Coenzyme A_C21H32N7O16P3S  (10)
   Genes: CRv4_Au5_s1_g2199_t1

13. L-2-Amino-3-oxobutanoate+H+=>Aminoacetone+CO2CO2, EC 1.1.1.381
   L-2-Amino-3-oxobutanoate_null + H+_H => Aminoacetone_null + CO2 CO2_CO2  (10)

14. H2OH2O+H++Aminoacetone+O2O2=>Ammonium+Hydrogenperoxide+Methylglyoxal, EC 1.4.3.4, 1.4.3.21, 1.4.3.6
   H2O H2O_H2O + H+_H + Aminoacetone_null + O2 O2_O2 => Ammonium_NH4 + Hydrogen peroxide_H2O2 + Methylglyoxal_C3H4O2  (10)
   Genes: CRv4_Au5_s9_g15260_t1

15. H2OH2O+2-Phosphoglycolate=>Phosphate+GlycolateC2H3O3, EC 3.1.3.18
   H2O H2O_H2O + 2-Phosphoglycolate_C2H2O6P => Phosphate_HPO4 + Glycolate C2H3O3_C2H3O3  (9)
   Genes: CRv4_Au5_s3_g10524_t1

Genes: CRv4_Au5_s9_g15260_t1, CRv4_Au5_s12_g3910_t1, CRv4_Au5_s7_g14327_t1, CRv4_Au5_s5_g12019_t1, CRv4_Au5_s2_g8272_t1, CRv4_Au5_s7_g14072_t1, CRv4_Au5_s1_g1073_t1, CRv4_Au5_s31_g11386_t1, CRv4_Au5_s3_g11319_t1, CRv4_Au5_s12_g4262_t1, CRv4_Au5_s1_g2199_t1, CRv4_Au5_s12_g3759_t1, CRv4_Au5_s3_g10524_t1, CRv4_Au5_s9_g15712_t1